Triacylglycerol Degradation TG(22:0/22:0/16:0) (SMP0014029, PW014893)

Organism: Arabidopsis thaliana
Category: Metabolite Pathway / Metabolic

Reactions:
1. Water + TG(22:0/22:0/16:0) => Palmitic acid + Hydrogen Ion + DG(22:0/22:0/0:0); enzyme: triacylglycerol lipase (SDP1); EC 3.1.1.3
2. Water + DG(22:0/22:0/0:0) => MG(0:0/22:0/0:0) + Hydrogen Ion + Behenic acid; enzyme: diglyceride lipase (?); EC 3.1.1.34/3.1.1.79
3. MG(0:0/22:0/0:0) => MG(22:0/0:0/0:0); spontaneous
4. Water + MG(22:0/0:0/0:0) => Glycerol + Hydrogen Ion + Behenic acid; enzyme: acylhydrolase (DSEL); EC 3.1.1.23
5. Glycerol + Adenosine triphosphate <=> Adenosine diphosphate + Hydrogen Ion + Glycerol 3-phosphate; enzyme: glycerol kinase (NHO1); EC 2.7.1.30
6. Transport: Glycerol 3-phosphate [Cytosol] => Glycerol 3-phosphate [Mitochondrial Inner Membrane]; transporter: glycerol 3-phosphate transporter (?)
7. Glycerol 3-phosphate + an electron-transfer quinone => Glycerone phosphate + electron-transfer quinol; enzyme: glycerol-3-phosphate dehydrogenase (SDP6); EC 1.1.5.3

Linked pathways:
diacylglycerol and triacylglycerol biosynthesis via TG(22:0/22:0/16:0)

Proteins:
glycerol kinase (NHO1, Q9M8L4); acylhydrolase (DSEL, O49523); glycerol 3-phosphate transporter (?, Z0Z000); glycerol-3-phosphate dehydrogenase (SDP6, Q9SS48); diglyceride lipase (?, Z0Z000); triacylglycerol lipase (SDP1, Q9LZA6)

Metabolites:
Adenosine diphosphate; Adenosine triphosphate; Behenic acid; DG(22:0/22:0/0:0); Glycerol; Glycerol 3-phosphate; Glycerone phosphate; Hydrogen Ion; MG(0:0/22:0/0:0); MG(22:0/0:0/0:0); Palmitic acid; TG(22:0/22:0/16:0); Water; an electron-transfer quinone; electron-transfer quinol

Summary:
In higher plants, the primary seed storage reserve is triacylglycerol rather than carbohydrates. Thus, triacylglycerol degradation is an important pathway from which plants obtain energy for growth. First, triacylglycerol lipase, an enzyme localized to the oil body (storage vacuole) membrane, catalyzes the conversion of a triglyceride into a 1,2-diglyceride. Second, the predicted enzyme diglyceride lipase (coloured orange in the image) is theorized to catalyze the conversion of a 1,2-diglyceride iinto a 2-acylglycerol. Third, a 2-acylglycerol is spontaneously converted into a 1-monoglyceride. Fourth, acylhydrolase catalyzes the conversion of a 1-monoglyceride into glycerol. Fifth, glycerol kinase catalyzes the conversion of glycerol into glycerol 3-phosphate. Sixth, glycerol-3-phosphate dehydrogenase (coloured dark green in the image), localized to the mitochondrial inner membrane, catalyzes the conversion of glycerol 3-phosphate into glycerone phosphate.

References:
PMID 22303259, PMID 21477884, PMID 14756771, PMID 12586344, PMID 11130712, PMID 27862469, PMID 11130713